KBase model GCF_000014465.1: Glycerolipid metabolism
Organism: Levilactobacillus brevis ATCC 367
4 reactions and 8 genes.
The model file names no subsystems; reactions are grouped by the subsystem or pathway that their identifiers have in BiGG, VMH, KEGG or MetaCyc, so a group may be only a fragment of its pathway.

reaction | equation | compartment | EC | gene rule | PMID
glycerol:NAD+ 2-oxidoreductase | NAD + Glycerol <-> NADH + H+ + Glycerone | cytosol | 1.1.1.6 | LVIS_RS22105 | -
ATP:glycerol 3-phosphotransferase | ATP + Glycerol <-> ADP + H+ + Glycerol-3-phosphate | cytosol | 2.7.1.30 | LVIS_RS12700 and LVIS_RS15910 | -
Glycerol:NAD+ oxidoreductase | NAD + Glycerol <-> NADH + H+ + D-Glyceraldehyde | cytosol | 1.1.1.-, 1.1.1.1, 1.1.1.21 | LVIS_RS16505 and LVIS_RS15770 and LVIS_RS12125 and LVIS_RS12780 | -
propane-1,3-diol:NAD+ 1-oxidoreductase | NAD + 1,3-Propanediol <-> NADH + H+ + 3-Hydroxypropanal | cytosol | 1.1.1.202 | LVIS_RS22235 | -